GeneralModel (HelikarLab/COMO): Cholesterol metabolism (part 1 of 2)
Organism: Homo sapiens
242 reactions and 37 genes.

reaction | equation | compartment | EC | gene rule | PMID
Dimethylallyltranstransferase | Dimethylallyl Diphosphate + Isopentenyl Diphosphate => Geranyl Diphosphate + Diphosphate | cytoplasm | 2.5.1.1 | GGPS1 | -
Geranyltranstransferase | Geranyl Diphosphate + Isopentenyl Diphosphate => Farnesyl Diphosphate + Diphosphate | cytoplasm | 2.5.1.10 | GGPS1 | -
Farnesyl-Diphosphate:Farnesyl-Diphosphate Farnesyltransferase | Presqualene Diphosphate + Diphosphate <=> 2 Farnesyl Diphosphate | cytoplasm | 2.5.1.21 | FDFT1 | -
HMGCOASi | Acetoacetyl Coenzyme A + Acetyl Coenzyme A + H2O => CoA + H+ + Hydroxymethylglutaryl Coenzyme A | cytoplasm | 4.1.3.5 | HMGCS1 | -
r0488 | CoA + (R)-Mevalonate + 2 NADP+ <=> 2 H+ + Hydroxymethylglutaryl Coenzyme A + 2 NADPH | cytoplasm | 1.1.1.34 | HMGCR | -
Hydroxymethylglutaryl-CoA lyase | Hydroxymethylglutaryl Coenzyme A => Acetoacetate + Acetyl Coenzyme A | peroxisome | 4.1.3.4 | HMGCL | -
Acetyl-CoA:acetyl-CoA C-acetyltransferase | 2 Acetyl Coenzyme A => Acetoacetyl Coenzyme A + CoA | peroxisome | 2.3.1.9 | ACAT2 | -
(S)-3-Hydroxy-3-methylglutaryl-CoA acetoacetyl-CoA-lyase (CoA-acetylating) Synthesis and degradation of ketone bodies / Valine, leucine and isoleucine degradation / Butanoate metabolism EC:2.3.3.10 | CoA + H+ + Hydroxymethylglutaryl Coenzyme A <=> Acetoacetyl Coenzyme A + Acetyl Coenzyme A + H2O | peroxisome | 2.3.3.10 | HMGCS1 | -
Presqualene-Diphosphate Diphosphate-Lyase (Reducing, Squalene-Forming) | Presqualene Diphosphate + H+ + NADPH => NADP+ + Diphosphate + Squalene | cytoplasm | 2.5.1.21 | FDFT1 | -
HMR_1470 | H+ + NADPH + Oxygen + Squalene => Squalene 2,3-Epoxide + H2O + NADP+ | cytoplasm | 1.14.13.132 | SQLE | -
HMR_1473 | Squalene 2,3-Epoxide => Lanosterol | cytoplasm | 5.4.99.7 | LSS | -
Sterol 14Alpha-Demethylase | H+ + Lanosterol + NADPH + Oxygen => 4,4-Dimethyl-14Alpha-Hydroxymethyl-5Alpha-Cholesta-8,24-Dien-3Beta-Ol + H2O + NADP+ | cytoplasm | 1.14.13.70 | CYP51A1 | -
Sterol 14Alpha-Demethylase | 4,4-Dimethyl-14Alpha-Hydroxymethyl-5Alpha-Cholesta-8,24-Dien-3Beta-Ol + H+ + NADPH + Oxygen => 4,4-Dimethyl-14Alpha-Formyl-5Alpha-Cholesta-8,24-Dien-3Beta-Ol + 2 H2O + NADP+ | cytoplasm | 1.14.13.70 | CYP51A1 | -
Sterol 14Alpha-Demethylase | 4,4-Dimethyl-14Alpha-Formyl-5Alpha-Cholesta-8,24-Dien-3Beta-Ol + NADPH + Oxygen => 4,4-Dimethyl-5Alpha-Cholesta-8,14,24-Trien-3Beta-Ol + Formate + H2O + NADP+ | cytoplasm | 1.14.13.70 | CYP51A1 | -
HMR_1484 | 4,4-Dimethyl-5Alpha-Cholesta-8,14,24-Trien-3Beta-Ol + H+ + NADPH => 14-Demethyllanosterol + NADP+ | cytoplasm | 1.3.1.70 | LBR or TM7SF2 | -
Methylsterol Monooxygenase | 14-Demethyllanosterol + H+ + NADPH + Oxygen => 4'-Hydroxymethyl-4'-Methyl-5'-Cholesta-8,24-Dien-3'-Ol + H2O + NADP+ | cytoplasm | 1.14.13.72 | MSMO1 or FAXDC2 | -
Methylsterol Monooxygenase | 4'-Hydroxymethyl-4'-Methyl-5'-Cholesta-8,24-Dien-3'-Ol + H+ + NADPH + Oxygen => 4'-Formyl-4'-Methyl-5'-Cholesta-8,24-Dien-3'-Ol + 2 H2O + NADP+ | cytoplasm | 1.14.13.72 | MSMO1 or FAXDC2 | -
Methylsterol Monooxygenase | 4'-Formyl-4'-Methyl-5'-Cholesta-8,24-Dien-3'-Ol + H+ + NADPH + Oxygen => 4Alpha-Methylzymosterol-4-Carboxylate + H2O + NADP+ | cytoplasm | 1.14.13.72 | MSMO1 or FAXDC2 | -
3Beta-Hydroxysteroid-4Alpha-Carboxylate 3-Dehydrogenase (Decarboxylating) | 4Alpha-Methylzymosterol-4-Carboxylate + NADP+ => 3-Keto-4-Methylzymosterol + CO2 + H+ + NADPH | cytoplasm | 1.1.1.170 | NSDHL or MAGEA2B | -
3Beta-Hydroxysteroid 3-Dehydrogenase | 3-Keto-4-Methylzymosterol + 3 H+ + NADP+ <=> 4Alpha-Methylzymosterol + NADPH | cytoplasm | 1.1.1.270 | HSD17B7 | -
Methylsterol Monooxygenase | 4Alpha-Methylzymosterol + H+ + NADPH + Oxygen => 4'-Hydroxymethyl-5'-Cholesta-8,24-Dien-3'-Ol + H2O + NADP+ | cytoplasm | 1.14.13.72 | MSMO1 or FAXDC2 | -
Methylsterol Monooxygenase | 4'-Hydroxymethyl-5'-Cholesta-8,24-Dien-3'-Ol + H+ + NADPH + Oxygen => 4'-Formyl-5'-Cholesta-8,24-Dien-3'-Ol + 2 H2O + NADP+ | cytoplasm | 1.14.13.72 | MSMO1 or FAXDC2 | -
Methylsterol Monooxygenase | 4'-Formyl-5'-Cholesta-8,24-Dien-3'-Ol + H+ + NADPH + Oxygen => 4'-Carboxy-5'-Cholesta-8,24-Dien-3'-Ol + H2O + NADP+ | cytoplasm | 1.14.13.72 | MSMO1 or FAXDC2 | -
3Beta-Hydroxysteroid-4Alpha-Carboxylate 3-Dehydrogenase (Decarboxylating) | 4'-Carboxy-5'-Cholesta-8,24-Dien-3'-Ol + NADP+ => 5Alpha-Cholesta-8,24-Dien-3-One + CO2 + H+ + NADPH | cytoplasm | 1.1.1.170 | NSDHL | -
3Beta-Hydroxysteroid 3-Dehydrogenase | 5Alpha-Cholesta-8,24-Dien-3-One + H+ + NADPH => NADP+ + Zymosterol | cytoplasm | 1.1.1.270 | HSD17B7 | -
HMR_1512 | Zymosterol => 5Alpha-Cholesta-7,24-Dien-3Beta-Ol | cytoplasm | 5.3.3.5 | EBP | -
HMR 1516 | 5Alpha-Cholesta-7,24-Dien-3Beta-Ol + H+ + NADPH + Oxygen => Cholesta-5,7,24-Trien-3Beta-Ol + 2 H2O + NADP+ | cytoplasm | 1.14.21.6 | SC5D | -
7-Dehydrocholesterol Reductase | Cholesta-5,7,24-Trien-3Beta-Ol + H+ + NADPH <=> Desmosterol + NADP+ | cytoplasm | 1.3.1.21 | - | -
HMR_1526 | Desmosterol + H+ + NADPH => Cholesterol + NADP+ | cytoplasm | 1.3.1.72 | DHCR24 | -
Esterification of cholesterol to cholesterol ester within enterocytes | R Total Coenzyme A + Cholesterol => CoA + Cholesterol Ester | cytoplasm | - | SOAT2 or SOAT1 | -
Sterol O-acyltransferase (acyl-Coenzyme A: cholesterol acyltransferase) 1 | R Group 2 Coenzyme A + Cholesterol => CoA + Cholesterol Ester | cytoplasm | - | SOAT1 | -
HMR_1496 | 4Alpha-Methylzymosterol-4-Carboxylate + NAD+ => 3-Keto-4-Methylzymosterol + CO2 + H+ + NADH | cytoplasm | 1.1.1.170 | NSDHL | -
Cytochrome P450 lanosterol 14 alpha demethylase  NADP | 2 H+ + Lanosterol + 3 NADPH + 3 Oxygen => 4,4-Dimethyl-5Alpha-Cholesta-8,14,24-Trien-3Beta-Ol + Formate + 4 H2O + 3 NADP+ | cytoplasm | 1.14.14.1 | CYP4F8 | -
RE2407C | H+ + Lanosterol + NADPH <=> 24,25-Dihydrolanosterol + NADP+ | cytoplasm | - | - | -
Sterol 14Alpha-Demethylase | 24,25-Dihydrolanosterol + H+ + NADPH + Oxygen => 4,4-Dimethyl-14Alpha-Hydroxymethyl-5Alpha-Cholest-8-En-3Beta-Ol + H2O + NADP+ | cytoplasm | 1.14.13.70 | CYP51A1 | -
Sterol 14Alpha-Demethylase | 4,4-Dimethyl-14Alpha-Hydroxymethyl-5Alpha-Cholest-8-En-3Beta-Ol + H+ + NADPH + Oxygen => 4,4-Dimethyl-14Alpha-Formyl-5Alpha-Cholest-8-En-3Beta-Ol + 2 H2O + NADP+ | cytoplasm | 1.14.13.70 | CYP51A1 | -
Sterol 14Alpha-Demethylase | 4,4-Dimethyl-14Alpha-Formyl-5Alpha-Cholest-8-En-3Beta-Ol + NADPH + Oxygen => 4,4-Dimethyl-5Alpha-Cholesta-8,14-Dien-3Beta-Ol + Formate + H2O + NADP+ | cytoplasm | 1.14.13.70 | CYP51A1 | -
Delta14-Sterol Reductase | 4,4-Dimethyl-5Alpha-Cholesta-8,14-Dien-3Beta-Ol + H+ + NADPH => 4,4-Dimethylcholesta-8(9)-En-3Beta-Ol + NADP+ | cytoplasm | 1.3.1.70 | LBR or TM7SF2 | -
Methylsterol Monooxygenase | 4,4-Dimethylcholesta-8(9)-En-3Beta-Ol + H+ + NADPH + Oxygen => 4'-Hydroxymethyl-4'-Methyl-5'-Cholesta-8-En-3'-Ol + H2O + NADP+ | cytoplasm | 1.14.13.72 | MSMO1 or FAXDC2 | -
Methylsterol Monooxygenase | 4'-Hydroxymethyl-4'-Methyl-5'-Cholesta-8-En-3'-Ol + H+ + NADPH + Oxygen => 4'-Formyl-4'-Methyl-5'-Cholesta-8-En-3'-Ol + 2 H2O + NADP+ | cytoplasm | 1.14.13.72 | MSMO1 or FAXDC2 | -
Methylsterol Monooxygenase | 4'-Formyl-4'-Methyl-5'-Cholesta-8-En-3'-Ol + H+ + NADPH + Oxygen => 4'-Carboxy-4'-Methyl-5'-Cholesta-8-En-3'-Ol + H2O + NADP+ | cytoplasm | 1.14.13.72 | MSMO1 or FAXDC2 | -
3Beta-Hydroxysteroid-4Alpha-Carboxylate 3-Dehydrogenase (Decarboxylating) | 4'-Carboxy-4'-Methyl-5'-Cholesta-8-En-3'-Ol + NADP+ => 4'-Methyl-5'-Cholesta-8-En-3-One + CO2 + H+ + NADPH | cytoplasm | 1.1.1.170 | NSDHL | -
3Beta-Hydroxysteroid 3-Dehydrogenase | 4'-Methyl-5'-Cholesta-8-En-3-One + H+ + NADPH => 4'-Methyl-Cholesta-8-Enol + NADP+ | cytoplasm | 1.1.1.270 | HSD17B7 | -
Methylsterol Monooxygenase | 4'-Methyl-Cholesta-8-Enol + H+ + NADPH + Oxygen => 4Alpha-Hydroxymethyl-5Alpha-Cholesta-8-En-3Beta-Ol + H2O + NADP+ | cytoplasm | 1.14.13.72 | MSMO1 or FAXDC2 | -
Methylsterol Monooxygenase | 4Alpha-Hydroxymethyl-5Alpha-Cholesta-8-En-3Beta-Ol + H+ + NADPH + Oxygen => 4Alpha-Formyl-5Alpha-Cholesta-8-En-3Beta-Ol + 2 H2O + NADP+ | cytoplasm | 1.14.13.72 | MSMO1 or FAXDC2 | -
Methylsterol Monooxygenase | 4Alpha-Formyl-5Alpha-Cholesta-8-En-3Beta-Ol + H+ + NADPH + Oxygen => 4'-Carboxy-5'-Cholesta-8-En-3'-Ol + H2O + NADP+ | cytoplasm | 1.14.13.72 | MSMO1 or FAXDC2 | -
3Beta-Hydroxysteroid-4Alpha-Carboxylate 3-Dehydrogenase (Decarboxylating) | 4'-Carboxy-5'-Cholesta-8-En-3'-Ol + NADP+ => 5Alpha-Cholest-8-En-3-One + CO2 + H+ + NADPH | cytoplasm | 1.1.1.170 | NSDHL | -
3Beta-Hydroxysteroid 3-Dehydrogenase | 5Alpha-Cholest-8-En-3-One + H+ + NADPH => NADP+ + Cholesta-8(9)-En-3Beta-Ol | cytoplasm | 1.1.1.270 | HSD17B7 | -
RE3136C | Cholesta-8(9)-En-3Beta-Ol <=> 5Alpha-Cholest-7-En-3Beta-Ol | cytoplasm | 5.3.3.5 | EBP | -
HMR 1557 | H+ + 5Alpha-Cholest-7-En-3Beta-Ol + NADH + Oxygen => Cholesta-5,7-Dien-3Beta-Ol + 2 H2O + NAD+ | cytoplasm | 1.14.21.6 | SC5D | -
Cholesterol:NADP+ Delta7-Oxidoreductase | Cholesta-5,7-Dien-3Beta-Ol + H+ + NADPH => Cholesterol + NADP+ | cytoplasm | 1.3.1.21 | DHCR7 | -
HMR_1558 | H+ + 5Alpha-Cholest-7-En-3Beta-Ol + NADPH + Oxygen => Cholesta-5,7-Dien-3Beta-Ol + 2 H2O + NADP+ | cytoplasm | 1.14.21.6 | SC5D | -
Delta14-Sterol Reductase | 4,4-Dimethylcholesta-8(9),14-Dien-3Beta-Ol + H+ + NADPH <=> 4,4-Dimethylcholesta-8(9)-En-3Beta-Ol + NADP+ | cytoplasm | 1.3.1.70 | TM7SF2 | -
RE3180C | 3 24,25-Dihydrolanosterol + CO2 <=> 3 4,4-Dimethylcholesta-8(9),14-Dien-3Beta-Ol + 4 One Carbon Unit + 2 H2O | cytoplasm | - | - | -
RE3181C | CO2 + 3 Lanosterol => 3 4,4-Dimethyl-5Alpha-Cholesta-8,14,24-Trien-3Beta-Ol + 4 One Carbon Unit + 2 H2O | cytoplasm | - | - | -
HMR_4630 | 2 H+ + Hydroxymethylglutaryl Coenzyme A + 2 NADPH => CoA + (R)-Mevalonate + 2 NADP+ | peroxisome | 1.1.1.34 | HMGCR | -
Mevalonate kinase (atp) | ATP + (R)-Mevalonate => (R)-5-Phosphonatomevalonate + ADP + H+ | peroxisome | 2.7.1.36 | MVK | -
Phosphomevalonate kinase | (R)-5-Phosphonatomevalonate + ATP => (R)-5-Diphosphomevalonate + ADP | peroxisome | 2.7.4.2 | PMVK | -
Diphosphomevalonate decarboxylase | (R)-5-Diphosphomevalonate + ATP => ADP + CO2 + Isopentenyl Diphosphate + Orthophosphate | peroxisome | 4.1.1.33 | MVD | -
Dimethylallyltranstransferase | Dimethylallyl Diphosphate + Isopentenyl Diphosphate => Geranyl Diphosphate + Diphosphate | peroxisome | 2.5.1.1 | FDPS | -
Geranyltranstransferase | Geranyl Diphosphate + Isopentenyl Diphosphate => Farnesyl Diphosphate + Diphosphate | peroxisome | 2.5.1.10 | FDPS | -
Isopentenyl-diphosphate D-isomerase | Isopentenyl Diphosphate <=> Dimethylallyl Diphosphate | peroxisome | 5.3.3.2 | IDI1 or IDI2 | -
Lecithin-Cholesterol Acyltransferase, Formation of 1-Myristoylglycerophosphocholine | Cholesterol + Phosphatidylcholine => 1-Myristoylglycerophosphocholine + Cholesterol Ester | extracellular | 2.3.1.43 | LCAT | -
Lecithin-Cholesterol Acyltransferase, Formation of 1-Oleoylglycerophosphocholine (Delta 9) | Cholesterol + Phosphatidylcholine => 1-Oleoylglycerophosphocholine (Delta 9) + Cholesterol Ester | extracellular | 2.3.1.43 | LCAT | -
Lecithin-Cholesterol Acyltransferase, Formation of 1-Oleoylglycerophosphoethanolamine (Delta 9) | Cholesterol + Phosphatidylethanolamine => 1-Oleoylglycerophosphoethanolamine (Delta 9) + Cholesterol Ester | extracellular | 2.3.1.43 | LCAT | -
Lecithin-Cholesterol Acyltransferase, Formation of 1-Palmitoleoylglycerophosphocholine (Delta 9) | Cholesterol + Phosphatidylcholine => 1-Palmitoleoylglycerophosphocholine (Delta 9) + Cholesterol Ester | extracellular | 2.3.1.43 | LCAT | -
Lecithin-Cholesterol Acyltransferase, Formation of 1-Palmitoylglycerophosphocholine | Cholesterol + Phosphatidylcholine => 1-Palmitoylglycerophosphocholine + Cholesterol Ester | extracellular | 2.3.1.43 | LCAT | -
Lecithin-Cholesterol Acyltransferase, Formation of 1-Stearoylglycerophosphocholine | Cholesterol + Phosphatidylcholine => 1-Stearoylglycerophosphocholine + Cholesterol Ester | extracellular | 2.3.1.43 | LCAT | -
Lecithin-Cholesterol Acyltransferase, Formation of 1-Stearoylglycerophosphoethanolamine | Cholesterol + Phosphatidylethanolamine => 1-Stearoylglycerophosphoethanolamine + Cholesterol Ester | extracellular | 2.3.1.43 | LCAT | -
Lecithin-Cholesterol Acyltransferase, Formation of 1-Stearoylglycerophosphoinositol | Cholesterol + 1-Phosphatidyl-1D-Myo-Inositol => 1-Stearoylglycerophosphoinositol + Cholesterol Ester | extracellular | 2.3.1.43 | LCAT | -
Lecithin-Cholesterol Acyltransferase, Formation of 2-Linoleoylglycerophosphocholine | Cholesterol + Phosphatidylcholine => 2-Linoleoylglycerophosphocholine + Cholesterol Ester | extracellular | 2.3.1.43 | LCAT | -
Lecithin-Cholesterol Acyltransferase, Formation of 2-Linoleoylglycerophosphoethanolamine | Cholesterol + Phosphatidylethanolamine => 2-Linoleoylglycerophosphoethanolamine + Cholesterol Ester | extracellular | 2.3.1.43 | LCAT | -
Lecithin-Cholesterol Acyltransferase, Formation of 2-Oleoylglycerophosphocholine | Cholesterol + Phosphatidylcholine => 2-Oleoylglycerophosphocholine + Cholesterol Ester | extracellular | 2.3.1.43 | LCAT | -
Lecithin-Cholesterol Acyltransferase, Formation of 2-Palmitoylglycerophosphocholine | Cholesterol + Phosphatidylcholine => 2-Palmitoylglycerophosphocholine + Cholesterol Ester | extracellular | 2.3.1.43 | LCAT | -
Lecithin-Cholesterol Acyltransferase, Formation of 2-Stearoylglycerophosphocholine | Cholesterol + Phosphatidylcholine => 2-Stearoylglycerophosphocholine + Cholesterol Ester | extracellular | 2.3.1.43 | LCAT | -
Lecithin-Cholesterol Acyltransferase, Formation of Cholesterol-Ester (18:3) | Cholesterol + Phosphatidylcholine => 1-Acyl-Sn-Glycero-3-Phosphocholine + 1-Gamma-Linolenoyl-Cholesterol, Cholesterol-Ester (18:3, Delta 6, 9, 12) | extracellular | 2.3.1.43 | LCAT | -
Lecithin-Cholesterol Acyltransferase, Formation of Cholesterol-Ester (18:1) | Cholesterol + Phosphatidylcholine => 1-Acyl-Sn-Glycero-3-Phosphocholine + 1-Vaccenoyl-Cholesterol, Cholesterol-Ester (18:1, Delta 11) | extracellular | 2.3.1.43 | LCAT | -
Lecithin-Cholesterol Acyltransferase, Formation of Cholesterol-Ester (20:4) | Cholesterol + Phosphatidylcholine => 1-Acyl-Sn-Glycero-3-Phosphocholine + Cholesteryl Arachidonate, Cholesterol-Ester (20:4, Delta 5,8,11,14) | extracellular | 2.3.1.43 | LCAT | -
Lecithin-Cholesterol Acyltransferase, Formation of 1-Pentadecanoylglycerophosphocholine | Cholesterol + Phosphatidylcholine => 1-Pentadecanoylglycerophosphocholine, Sn1-Lpc (15:0) + Cholesterol Ester | extracellular | 2.3.1.43 | LCAT | -
Lecithin-Cholesterol Acyltransferase, Formation of 1-Arachidonoylglycerophosphocholine | Cholesterol + Phosphatidylcholine => 1-Arachidonoyl-Glycero-3-Phosphocholine + Cholesterol Ester | extracellular | 2.3.1.43 | LCAT | -
Lecithin-Cholesterol Acyltransferase, Formation of 1-Octadeca-Trienoylglycerophosphocholine | Cholesterol + Phosphatidylcholine => 1-Octadeca-Trienoylglycerophosphocholine, Sn1-Lpc (18:3, Delta 9, 12, 15) + Cholesterol Ester | extracellular | 2.3.1.43 | LCAT | -
Lecithin-Cholesterol Acyltransferase, Formation of 1-Octadeca-Trienoylglycerophosphocholine (Delta 6, 9, 12) | Cholesterol + Phosphatidylcholine => 1-Octadeca-Trienoylglycerophosphocholine, Sn1-Lpc (18:3, Delta 6, 9, 12) + Cholesterol Ester | extracellular | 2.3.1.43 | LCAT | -
Lecithin-Cholesterol Acyltransferase, Formation of 1-NoNADecanoylglycerophosphocholine | Cholesterol + Phosphatidylcholine => 1-Nonadecanoylglycerophosphocholine, Sn1-Lpc (19:0) + Cholesterol Ester | extracellular | 2.3.1.43 | LCAT | -
Lecithin-Cholesterol Acyltransferase, Formation of 1-Eicosenoylglycerophosphocholine (Delta 11) | Cholesterol + Phosphatidylcholine => 1-Eicosenoylglycerophosphocholine (Delta 11) ,Sn1-Lpc (20:1) + Cholesterol Ester | extracellular | 2.3.1.43 | LCAT | -
Lecithin-Cholesterol Acyltransferase, Formation of 1-Eicosatetraenoylglycerophosphocholine (Delta 8, 11, 14, 17) | Cholesterol + Phosphatidylcholine => 1-Eicosatetraenoylglycerophosphocholine (Delta 8, 11, 14, 17), Sn1-Lpc (20:4) + Cholesterol Ester | extracellular | 2.3.1.43 | LCAT | -
Lecithin-Cholesterol Acyltransferase, Formation of 1-Eicosapentenoylglycerophosphocholine (Delta 5, 8, 11, 14, 17) | Cholesterol + Phosphatidylcholine => 1-Eicosapentenoylglycerophosphocholine (Delta 5, 8, 11, 14, 17), Sn1-Lpc (20:5) + Cholesterol Ester | extracellular | 2.3.1.43 | LCAT | -
Lecithin-Cholesterol Acyltransferase, Formation of 1-Docosatetraenoylglycerophosphocholine (Delta 7, 10, 13, 16) | Cholesterol + Phosphatidylcholine => 1-Docosatetraenoylglycerophosphocholine (Delta 7, 10, 13, 16), Sn1-Lpc (22:4) + Cholesterol Ester | extracellular | 2.3.1.43 | LCAT | -
Lecithin-Cholesterol Acyltransferase, Formation of 1-Docosapentenoylglycerophosphocholine (Delta 7, 10, 13, 16, 19) | Cholesterol + Phosphatidylcholine => 1-Docosapentenoylglycerophosphocholine (Delta 7, 10, 13, 16, 19), Sn1-Lpc (22:5)-W3 + Cholesterol Ester | extracellular | 2.3.1.43 | LCAT | -
Lecithin-Cholesterol Acyltransferase, Formation of 1-Docosapentenoylglycerophosphocholine (Delta 4, 7, 10, 13, 16) | Cholesterol + Phosphatidylcholine => 1-Docosapentenoylglycerophosphocholine (Delta 4, 7, 10, 13, 16), Sn1-Lpc (22:5)-W6 + Cholesterol Ester | extracellular | 2.3.1.43 | LCAT | -
Lecithin-Cholesterol Acyltransferase, Formation of 1-Docosahexenoylglycerophosphocholine (Delta 4, 7, 10, 13, 16, 19) | Cholesterol + Phosphatidylcholine => 1-Docosahexenoylglycerophosphocholine (Delta 4, 7, 10, 13, 16, 19), Sn1-Lpc (22:6) + Cholesterol Ester | extracellular | 2.3.1.43 | LCAT | -
Lecithin-Cholesterol Acyltransferase, Formation of 1-Arachidonoylglycerophosphoethanolamine | Cholesterol + Phosphatidylethanolamine => 1-Arachidonoyl-Sn-Glycero-3-Phosphoethanolamine + Cholesterol Ester | extracellular | 2.3.1.43 | LCAT | -
Lecithin-Cholesterol Acyltransferase, Formation of 1-Eicosatrienoylglycerophosphoethanolamine (Delta 11, 14, 17) | Cholesterol + Phosphatidylethanolamine => 1-Eicosatrienoylglycerophosphoethanolamine (Delta 11, 14, 17), Lpe (20:3) + Cholesterol Ester | extracellular | 2.3.1.43 | LCAT | -
Lecithin-Cholesterol Acyltransferase, Formation of 1-Docosahexenoylglyceroethanolamine (Delta 4, 7, 10, 13, 16, 19) | Cholesterol + Phosphatidylethanolamine => 1-Docosahexenoylglyceroethanolamine (Delta 4, 7, 10, 13, 16, 19), Lpe (22:6) + Cholesterol Ester | extracellular | 2.3.1.43 | LCAT | -
Lecithin-Cholesterol Acyltransferase, Formation of 1-Docosatetraenoyglycerophosphoethanolamine (22:4, Delta 7, 10, 13, 16) | Cholesterol + Phosphatidylethanolamine => 1-Docosatetraenoyglycerophosphoethanolamine (22:4, Delta 7, 10, 13, 16) + Cholesterol Ester | extracellular | 2.3.1.43 | LCAT | -
Lecithin-Cholesterol Acyltransferase, Formation of 1-Dihomo-Linolenoylglycerophosphoethanolamine (20:3, Delta 8, 11, 14) | Cholesterol + Phosphatidylethanolamine => 1-Dihomo-Linolenoylglycerophosphoethanolamine (20:3, Delta 8, 11, 14) + Cholesterol Ester | extracellular | 2.3.1.43 | LCAT | -
Lecithin-Cholesterol Acyltransferase, Formation of 1-Didecanoylglycerophosphoethanolamine (C12:0 Pe) | Cholesterol + Phosphatidylethanolamine => 1-Didecanoylglycerophosphoethanolamine (C12:0 Pe) + Cholesterol Ester | extracellular | 2.3.1.43 | LCAT | -
Lecithin-Cholesterol Acyltransferase, Formation of 1-Myristoylglycerophosphoethanolamine (C14:0 Pe) | Cholesterol + Phosphatidylethanolamine => 1-Myristoylglycerophosphoethanolamine (C14:0 Pe) + Cholesterol Ester | extracellular | 2.3.1.43 | LCAT | -
Lecithin-Cholesterol Acyltransferase, Formation of 1-Tridecanoylglycerophosphoethanolamine (C13:0 Pe) | Cholesterol + Phosphatidylethanolamine => 1-Tridecanoylglycerophosphoethanolamine (C13:0 Pe) + Cholesterol Ester | extracellular | 2.3.1.43 | LCAT | -
Lecithin-Cholesterol Acyltransferase, Formation of 1-Pentadecanoylglycerophosphoethanolamine (C15:0 Pe) | Cholesterol + Phosphatidylethanolamine => 1-Pentadecanoylglycerophosphoethanolamine (C15:0 Pe) + Cholesterol Ester | extracellular | 2.3.1.43 | LCAT | -
Lecithin-Cholesterol Acyltransferase, Formation of 1-Heptadecanoylglycerophosphoethanolamine (C17:0 Pe) | Cholesterol + Phosphatidylethanolamine => 1-Heptadecanoylglycerophosphoethanolamine (C17:0 Pe) + Cholesterol Ester | extracellular | 2.3.1.43 | LCAT | -
Lecithin-Cholesterol Acyltransferase, Formation of 1-Dihomo-Linolenoylglycerophosphocholine (20:3, Delta 8, 11, 14) | Cholesterol + Phosphatidylcholine => 1-Dihomo-Linolenoylglycerophosphocholine (20:3, Delta 8, 11, 14), Lysopc A C20:3 + Cholesterol Ester | extracellular | 2.3.1.43 | LCAT | -
Lecithin-Cholesterol Acyltransferase, Formation of 1-Arachidonoylglycerophosphoinositol | Cholesterol + 1-Phosphatidyl-1D-Myo-Inositol => 1-Arachidonoylglycerophosphoinositol + Cholesterol Ester | extracellular | 2.3.1.43 | LCAT | -
Lecithin-Cholesterol Acyltransferase, Formation of 1-1-Lignocericylglycerophosphocholine (24:0) | Cholesterol + Phosphatidylcholine => 1-Lignocericylglycerophosphocholine (24:0), Lysopc A C24 + Cholesterol Ester | extracellular | 2.3.1.43 | LCAT | -
Lecithin-Cholesterol Acyltransferase, Formation of Lysopc A C26:1 (Delta 5) | Cholesterol + Phosphatidylcholine => Lysopc A C26:1 (Delta 5) + Cholesterol Ester | extracellular | 2.3.1.43 | LCAT | -
Lecithin-Cholesterol Acyltransferase, Formation of Lysopc A C28:1 (Delta 5) | Cholesterol + Phosphatidylcholine => Lysopc A C28:1 (Delta 5) + Cholesterol Ester | extracellular | 2.3.1.43 | LCAT | -
Lecithin-Cholesterol Acyltransferase, Formation of Lysopc A C28:0 | Cholesterol + Phosphatidylcholine => Lysopc A C28:0 + Cholesterol Ester | extracellular | 2.3.1.43 | LCAT | -
Lecithin-Cholesterol Acyltransferase, Formation of 1-Palmitoylglycerophosphoethanolamine | Cholesterol + Phosphatidylethanolamine => 1-Palmitoylglycerophosphoethanolamine + Cholesterol Ester | extracellular | 2.3.1.43 | LCAT | -
Lecithin-Cholesterol Acyltransferase, Formation of 1-Palmitoylglycerophosphoinositol | Cholesterol + 1-Phosphatidyl-1D-Myo-Inositol => 1-Palmitoylglycerophosphoinositol + Cholesterol Ester | extracellular | 2.3.1.43 | LCAT | -
Lecithin-Cholesterol Acyltransferase, Formation of 1-Hexadecenoylglycerophosphoethanolamine (C16:1 Pe, Delta 9) | Cholesterol + Phosphatidylethanolamine => 1-Hexadecenoylglycerophosphoethanolamine (C16:1 Pe, Delta 9) + Cholesterol Ester | extracellular | 2.3.1.43 | LCAT | -
Lecithin-Cholesterol Acyltransferase, Formation of 1-Docosahexaenoylglycerophosphocholine | Cholesterol + Phosphatidylcholine => 1-Docosahexaenoylglycerophosphocholine + Cholesterol Ester | extracellular | 2.3.1.43 | LCAT | -
Lecithin-Cholesterol Acyltransferase, Formation of 1-Eicosadienoylglycerophosphocholine (Delta 11, 14) | Cholesterol + Phosphatidylcholine => 1-Eicosadienoylglycerophosphocholine (Delta 11,14) + Cholesterol Ester | extracellular | 2.3.1.43 | LCAT | -
Lecithin-Cholesterol Acyltransferase, Formation of 1-Eicosatrienoylglycerophosphocholine (Delta 11, 14, 17) | Cholesterol + Phosphatidylcholine => 1-Eicosatrienoylglycerophosphocholine (Delta 11, 14, 17) + Cholesterol Ester | extracellular | 2.3.1.43 | LCAT | -
Lecithin-Cholesterol Acyltransferase, Formation of 1-Heptadecanoylglycerophosphocholine | Cholesterol + Phosphatidylcholine => 1-Heptadecanoylglycerophosphocholine + Cholesterol Ester | extracellular | 2.3.1.43 | LCAT | -
Lecithin-Cholesterol Acyltransferase, Formation of 1-Linoleoylglycerophosphocholine (Delta 9, 12) | Cholesterol + Phosphatidylcholine => 1-Linoleoylglycerophosphocholine (Delta 9,12) + Cholesterol Ester | extracellular | 2.3.1.43 | LCAT | -